Cardiolipin Biosynthesis CL(i-14:0/i-14:0/i-14:0/a-21:0) (SMP0062440, PW063392)

Organism: Homo sapiens
Category: Disease

Steps:
1. NADH + Dihydroxyacetone phosphate + Hydrogen Ion => NAD + Glycerol 3-phosphate; catalyst: Glycerol-3-phosphate dehydrogenase [NAD(+)], cytoplasmic (GPD1)
2. Isotetradecanoyl-CoA + Glycerol 3-phosphate => Coenzyme A + LPA(i-14:0/0:0); catalyst: Glycerol-3-phosphate acyltransferase 1, mitochondrial (GPAM)
3. LPA(i-14:0/0:0) + Isotetradecanoyl-CoA => Coenzyme A + PA(i-14:0/i-14:0); catalyst: 1-acyl-sn-glycerol-3-phosphate acyltransferase epsilon (AGPAT5)
4. PA(i-14:0/i-14:0) + Cytidine triphosphate => CDP-DG(i-14:0/i-14:0) + Pyrophosphate; catalyst: Phosphatidate cytidylyltransferase 2 (CDS2); EC 2.7.7.41
5. CDP-DG(i-14:0/i-14:0) + Glycerol 3-phosphate => Cytidine monophosphate + PGP(i-14:0/i-14:0); catalyst: CDP-diacylglycerol--glycerol-3-phosphate 3-phosphatidyltransferase, mitochondrial (PGS1); EC 2.7.8.5
6. PGP(i-14:0/i-14:0) + Water => PG(i-14:0/i-14:0) + Phosphate; catalyst: Phosphatidylglycerophosphatase and protein-tyrosine phosphatase 1 (PTPMT1)
7. PG(i-14:0/i-14:0) + CDP-DG(i-14:0/a-21:0) => Cytidine monophosphate + CL(i-14:0/i-14:0/i-14:0/a-21:0); catalyst: Cardiolipin synthase (CRLS1)

Linked pathways:
Glycolysis via Dihydroxyacetone phosphate

Proteins:
Phosphatidate cytidylyltransferase 2 (CDS2, O95674); Cardiolipin synthase (CRLS1, Q9UJA2); CDP-diacylglycerol--glycerol-3-phosphate 3-phosphatidyltransferase, mitochondrial (PGS1, Q32NB8); Glycerol-3-phosphate acyltransferase 1, mitochondrial (GPAM, Q9HCL2); Glycerol-3-phosphate dehydrogenase [NAD(+)], cytoplasmic (GPD1, P21695); Phosphatidylglycerophosphatase and protein-tyrosine phosphatase 1 (PTPMT1, Q8WUK0); 1-acyl-sn-glycerol-3-phosphate acyltransferase epsilon (AGPAT5, Q9NUQ2)

Metabolites:
CDP-DG(i-14:0/a-21:0); CDP-DG(i-14:0/i-14:0); CL(i-14:0/i-14:0/i-14:0/a-21:0); Coenzyme A; Cytidine monophosphate; Cytidine triphosphate; Dihydroxyacetone phosphate; Glycerol 3-phosphate; Hydrogen Ion; Isotetradecanoyl-CoA; LPA(i-14:0/0:0); NAD; NADH; PA(i-14:0/i-14:0); PG(i-14:0/i-14:0); PGP(i-14:0/i-14:0); Phosphate; Pyrophosphate; Water

Summary:
Cardiolipin (CL) is an important component of the inner mitochondrial membrane where it constitutes about 20% of the total lipid composition. It is essential for the optimal function of numerous enzymes that are involved in mitochondrial energy metabolism. (Wikipedia) Cardiolipin biosynthesis occurs mainly in the mitochondria, but there also exists an alternative synthesis route for CDP-diacylglycerol that takes place in the endoplasmic reticulum. This second route may supplement this pathway. All membrane-localized enzymes are coloured dark green in the image. First, dihydroxyacetone phosphate (or glycerone phosphate) from glycolysis is used by the cytosolic enzyme glycerol-3-phosphate dehydrogenase [NAD(+)] to synthesize sn-glycerol 3-phosphate. Second, the mitochondrial outer membrane enzyme glycerol-3-phosphate acyltransferase esterifies an acyl-group to the sn-1 position of sn-glycerol 3-phosphate to form 1-acyl-sn-glycerol 3-phosphate (lysophosphatidic acid or LPA). Third, the enzyme 1-acyl-sn-glycerol-3-phosphate acyltransferase converts LPA into phosphatidic acid (PA or 1,2-diacyl-sn-glycerol 3-phosphate) by esterifying an acyl-group to the sn-2 position of the glycerol backbone. PA is then transferred to the inner mitochondrial membrane to continue cardiolipin synthesis. Fourth, magnesium-dependent phosphatidate cytidylyltransferase catalyzes the conversion of PA into CDP-diacylglycerol. Fifth, CDP-diacylglycerol--glycerol-3-phosphate 3-phosphatidyltransferase synthesizes phosphatidylglycerophosphate (PGP). Sixth, phosphatidylglycerophosphatase and protein-tyrosine phosphatase dephosphorylates PGP to form phosphatidylglycerol (PG). Last, cardiolipin synthase catalyzes the synthesis of cardiolipin by transferring a phosphatidyl group from a second CDP-diacylglycerol to PG. It requires a divalent metal cation cofactor. Newly synthesized cardiolipins undergo remodeling, a process carried out by the enzyme tafazzin. A mutated tafazzin gene disrupts this post-synthetic remodeling and causes Barth syndrome (BTHS), an X-linked human disease (PMID: 16973164). BTHS patients seem to lack acyl specificity and consequently, many potential cardiolipin species can exist (PMID: 16226238).

References:
PMID 16678169, PMID 21173190, PMID 22409430, PMID 18238778, PMID 16460752, PMID 24549054, PMID 7772607, PMID 14702039, PMID 17974005